Alanine and Aspartate Metabolism in an organism or community that the file does not name
Subsystem of FP (mendessoares/MMinte), a genome-scale metabolic model of an organism or community that the file does not name. It holds 8 reactions and 9 genes.
The model file names no subsystems; reactions are grouped by the subsystem or pathway that their identifiers have in BiGG, VMH, KEGG or MetaCyc, so a group may be only a fragment of its pathway.

1. alanine racemase (ALAR), EC 5.1.1.1
   ala-L <=> ala-D  (cytosol)
   Genes: FAEPRAA2165_00610

2. D-alanine--D-alanine ligase (EC 6.3.2.4) (ALAALA)
   2 ala-D + ATP C10H12N5O13P3 => ADP C10H12N5O10P2 + D-Alanyl-D-alanine + H+ + Phosphate  (cytosol)
   Genes: FAEPRAA2165_01016

3. Aspartate-semialdehyde dehydrogenase (EC 1.2.1.11) (ASADi)
   4-Phospho-L-aspartate + H+ + Nicotinamide adenine dinucleotide phosphate - reduced => L-Aspartate 4-semialdehyde + Nicotinamide adenine dinucleotide phosphate + Phosphate  (cytosol)
   Genes: FAEPRAA2165_02314

4. argininosuccinate synthase, reversible (ARGSSr)
   asp-L + ATP C10H12N5O13P3 + citr-L <=> AMP C10H12N5O7P + N(omega)-(L-Arginino)succinate + H+ + Diphosphate  (cytosol)
   Genes: FAEPRAA2165_00172

5. L-asparaginase (ASNN), EC 3.5.1.1, 3.5.1.38, 3.5.5.4
   asn-L + H2O => asp-L + Ammonium  (cytosol)
   Genes: FAEPRAA2165_02755

6. asparagine synthase (glutamine-hydrolysing) (ASNS1), EC 6.3.5.4
   asp-L + ATP C10H12N5O13P3 + gln-L + H2O => AMP C10H12N5O7P + asn-L + glu-L + H+ + Diphosphate  (cytosol)
   Genes: FAEPRAA2165_01847

7. aspartate transaminase (ASPTA), EC 2.6.1.1
   2-Oxoglutarate + asp-L <=> glu-L + Oxaloacetate  (cytosol)
   Genes: FAEPRAA2165_03174 or FAEPRAA2165_00671

8. asparagine synthetase (ASNS2), EC 6.3.1.1, 6.3.5.4
   asp-L + ATP C10H12N5O13P3 + Ammonium => AMP C10H12N5O7P + asn-L + H+ + Diphosphate  (cytosol)
   Genes: FAEPRAA2165_02806

Genes: FAEPRAA2165_01016, FAEPRAA2165_00610, FAEPRAA2165_00172, FAEPRAA2165_02314, FAEPRAA2165_02755, FAEPRAA2165_01847, FAEPRAA2165_02806, FAEPRAA2165_03174, FAEPRAA2165_00671